Cardiolipin Biosynthesis CL(8:0/11:0/11:0/a-13:0) (SMP0226601)

Organism: Homo sapiens
Category: Metabolite Pathway / Metabolic

Reactions among these elements:
1. Dihydroxyacetone phosphate + NADH => Glycerol 3-phosphate + NAD; enzyme: Glycerol-3-phosphate dehydrogenase [NAD(+)], cytoplasmic (GPD1)
2. Octanoyl-CoA + Glycerol 3-phosphate => Coenzyme A + LysoPA(8:0/0:0); enzyme: Glycerol-3-phosphate acyltransferase (GPAM)

Proteins:
Glycerol-3-phosphate dehydrogenase [NAD(+)], cytoplasmic (GPD1, P21695); 1-Acyl-sn-glycerol-3-phosphate acyltransferase epsilon (AGPAT5, Q9NUQ2); Phosphatidate cytidylyltransferase 2 (CDS2, O95674); CDP-diacylglycerol--glycerol-3-phosphate 3-phosphatidyltransferase, mitochondrial (PGS1, Q32NB8); Phosphatidylglycerophosphatase and protein-tyrosine phosphatase 1 (PTPMT1, Q8WUK0); Cardiolipin synthase (CRLS1, Q9UJA2); Glycerol-3-phosphate acyltransferase

Genes in the diagram:
GPAM

Metabolites:
Coenzyme A; Cytidine monophosphate; Cytidine triphosphate; Dihydroxyacetone phosphate; Glycerol 3-phosphate; Hydrogen Ion; LysoPA(8:0/0:0); NAD; NADH; Octanoyl-CoA; PG(16:0/16:0); Phosphate; Pyrophosphate; Undecanoyl-CoA; Water

Summary:
Cardiolipin (CL) is an important component of the inner mitochondrial membrane where it constitutes about 20% of the total lipid composition. It is essential for the optimal function of numerous enzymes that are involved in mitochondrial energy metabolism (Wikipedia). Cardiolipin biosynthesis occurs mainly in the mitochondria, but there also exists an alternative synthesis route for CDP-diacylglycerol that takes place in the endoplasmic reticulum. This second route may supplement this pathway. All membrane-localized enzymes are coloured dark green in the image. First, dihydroxyacetone phosphate (or glycerone phosphate) from glycolysis is used by the cytosolic enzyme glycerol-3-phosphate dehydrogenase [NAD(+)] to synthesize sn-glycerol 3-phosphate. Second, the mitochondrial outer membrane enzyme glycerol-3-phosphate acyltransferase esterifies an acyl-group to the sn-1 position of sn-glycerol 3-phosphate to form 1-acyl-sn-glycerol 3-phosphate (lysophosphatidic acid or LPA). Third, the enzyme 1-acyl-sn-glycerol-3-phosphate acyltransferase converts LPA into phosphatidic acid (PA or 1,2-diacyl-sn-glycerol 3-phosphate) by esterifying an acyl-group to the sn-2 position of the glycerol backbone. PA is then transferred to the inner mitochondrial membrane to continue cardiolipin synthesis. Fourth, magnesium-dependent phosphatidate cytidylyltransferase catalyzes the conversion of PA into CDP-diacylglycerol. Fifth, CDP-diacylglycerol--glycerol-3-phosphate 3-phosphatidyltransferase synthesizes phosphatidylglycerophosphate (PGP). Sixth, phosphatidylglycerophosphatase and protein-tyrosine phosphatase dephosphorylates PGP to form phosphatidylglycerol (PG). Last, cardiolipin synthase catalyzes the synthesis of cardiolipin by transferring a phosphatidyl group from a second CDP-diacylglycerol to PG. It requires a divalent metal cation cofactor.

References:
PMID 16678169, PMID 21173190, PMID 22409430, PMID 18238778, PMID 24549054, PMID 7772607, PMID 14702039, PMID 17974005